SRR9220801.asm1 (Gibbons-Lab/2021_microbiome_course_data): ATP-driven transport
Organism: an organism or community that the file does not name
13 reactions and 17 genes.
The model file names no subsystems; reactions are grouped by the subsystem or pathway that their identifiers have in BiGG, VMH, KEGG or MetaCyc, so a group may be only a fragment of its pathway.

1. L-arginine transport via ABC system (ARGabc), EC 3.6.3.21
   L-Arginine [extracellular space] + ATP [cytosol] + H2O [cytosol] -> ADP [cytosol] + L-Arginine [cytosol] + H+ [cytosol] + Phosphate [cytosol]
   Genes: k141_125_73 or k141_214_97 or k141_214_98 or k141_245_177 or (k141_125_72 and k141_125_73) or (k141_125_71 and k141_125_73 and k141_214_98)

2. L-asparagine transport via ABC system (ASNabc)
   L-Asparagine [extracellular space] + ATP [cytosol] + H2O [cytosol] -> ADP [cytosol] + L-Asparagine [cytosol] + H+ [cytosol] + Phosphate [cytosol]
   Genes: k141_125_73 or k141_214_97 or k141_214_98 or k141_245_177

3. Glycine transport via ABC system (GLYabc)
   ATP [cytosol] + Glycine [extracellular space] + H2O [cytosol] -> ADP [cytosol] + Glycine [cytosol] + H+ [cytosol] + Phosphate [cytosol]
   Genes: k141_125_73 or k141_214_97 or k141_214_98 or k141_245_177

4. L-lysine transport via ABC system (LYSabc), EC 3.6.3.21
   ATP [cytosol] + H2O [cytosol] + L-Lysine [extracellular space] -> ADP [cytosol] + H+ [cytosol] + L-Lysine [cytosol] + Phosphate [cytosol]
   Genes: k141_125_73 or k141_214_97 or k141_214_98 or k141_245_177

5. NAabc
   ATP [cytosol] + H2O [cytosol] + Sodium [extracellular space] -> ADP [cytosol] + H+ [cytosol] + Sodium [cytosol] + Phosphate [cytosol]
   Genes: k141_125_87

6. NO3abc
   ATP [cytosol] + H2O [cytosol] + Nitrate [extracellular space] -> ADP [cytosol] + H+ [cytosol] + Nitrate [cytosol] + Phosphate [cytosol]
   Genes: k141_245_177 or k141_273_21

7. PHEabc
   ATP [cytosol] + H2O [cytosol] + L-Phenylalanine [extracellular space] -> ADP [cytosol] + H+ [cytosol] + L-Phenylalanine [cytosol] + Phosphate [cytosol]
   Genes: k141_125_73 or k141_214_97 or k141_214_98 or k141_245_177

8. PPATabc
   ATP [cytosol] + H2O [cytosol] + Phosphonate [extracellular space] -> ADP [cytosol] + H+ [cytosol] + Phosphate [cytosol] + Phosphonate [cytosol]
   Genes: k141_43_103 or k141_43_104

9. Raffinose transport via ABC system (import) (RAFFabc)
   ATP [cytosol] + H2O [cytosol] + Raffinose [extracellular space] -> ADP [cytosol] + H+ [cytosol] + Phosphate [cytosol] + Raffinose [cytosol]
   Genes: k141_258_10 and k141_258_8 and k141_258_9

10. L-serine transport via ABC system (SERabc)
   ATP [cytosol] + H2O [cytosol] + L-Serine [extracellular space] -> ADP [cytosol] + H+ [cytosol] + Phosphate [cytosol] + L-Serine [cytosol]
   Genes: k141_125_73 or k141_214_97 or k141_214_98 or k141_245_177

11. L-threonine transport via ABC system (THRabc)
   ATP [cytosol] + H2O [cytosol] + L-Threonine [extracellular space] -> ADP [cytosol] + H+ [cytosol] + Phosphate [cytosol] + L-Threonine [cytosol]
   Genes: k141_125_73 or k141_214_97 or k141_214_98 or k141_245_177 or (k141_222_113 and k141_222_114 and k141_222_115 and k141_222_116)

12. TRPabc
   ATP [cytosol] + H2O [cytosol] + L-Tryptophan [extracellular space] -> ADP [cytosol] + H+ [cytosol] + Phosphate [cytosol] + L-Tryptophan [cytosol]
   Genes: k141_125_73 or k141_214_97 or k141_214_98 or k141_245_177

13. TYRabc
   ATP [cytosol] + H2O [cytosol] + L-Tyrosine [extracellular space] -> ADP [cytosol] + H+ [cytosol] + Phosphate [cytosol] + L-Tyrosine [cytosol]
   Genes: k141_125_73 or k141_214_97 or k141_214_98 or k141_245_177

Genes: k141_125_73, k141_214_97, k141_214_98, k141_245_177, k141_125_72, k141_125_71, k141_125_87, k141_273_21, k141_43_103, k141_43_104, k141_258_10, k141_258_8, k141_258_9, k141_222_113, k141_222_114, k141_222_115, k141_222_116